One subsystem of AGORA2 Enterococcus faecalis E1Sol, a genome-scale metabolic model of Enterococcus faecalis E1Sol, version 2.01: 174 reactions and 60 genes (part 1 of 2).

- 14-methyl-hexa-decanoyl-ACP + Coenzyme A ⇌ acyl carrier protein + fa12coa,Anteiso-C17:0 CoA Anteisoheptadecanoyl-CoA in the cytosol. 14-methyl-hexa-decanoyl-ACP[acyl-carrier-protein] transferase (EC 2.3.1.180), encoded by EFJG_RS12830 or WP_002373897.1. MetaNetX MNXR53361.
- 2-methylbutanoyl-CoA(4-) + acyl carrier protein ⇌ 2-methylbutanoyl-ACP,2-methylbutyryl-ACP + Coenzyme A in the cytosol. 2-methylbutanoyl-CoA[acyl-carrier-protein] transferase (EC 2.3.1.180), encoded by EFJG_RS12830 or WP_002373897.1. MetaNetX MNXR53357.
- 12-methyl-tetra-decanoyl-ACP + Coenzyme A ⇌ acyl carrier protein + fa4coa,Anteiso-C15:0 CoA Anteisopentadecanoyl-CoA in the cytosol. 12-methyl-tetra-decanoyl-ACP[acyl-carrier-protein] transferase (EC 2.3.1.180), encoded by WP_002373897.1 or EFJG_RS12830. MetaNetX MNXR53360.
- acyl carrier protein + isobutyryl-CoA(4-) ⇌ 2-methylpropionyl-ACP,isobutyryl-ACP + Coenzyme A in the cytosol. 2-methylpropionyl-CoA[acyl-carrier-protein] transferase (EC 2.3.1.180), encoded by EFJG_RS12830 or WP_002373897.1. MetaNetX MNXR53359.
- 14-methyl-pentadecanoyl-ACP + Coenzyme A ⇌ acyl carrier protein + fa6coa,Iso-C16:0 CoA Isohexadecanoyl-CoA in the cytosol. 14-methyl-pentadecanoyl-ACP[acyl-carrier-protein] transferase (EC 2.3.1.180), encoded by EFJG_RS12830 or WP_002373897.1. MetaNetX MNXR53365.
- 15-methyl-hexa-decanoyl-ACP + Coenzyme A ⇌ acyl carrier protein + fa11coa, Iso-C17:0 CoA Isoheptadecanoyl-CoA in the cytosol. 15-methyl-hexa-decanoyl-ACP[acyl-carrier-protein] transferase (EC 2.3.1.180), encoded by WP_002373897.1 or EFJG_RS12830. MetaNetX MNXR53363.
- 13-methyl-tetra-decanoyl-ACP + Coenzyme A ⇌ acyl carrier protein + fa3coa,Iso-C15:0 CoA Isopentadecanoyl-CoA in the cytosol. 13-methyl-tetra-decanoyl-ACP[acyl-carrier-protein] transferase (EC 2.3.1.180), encoded by WP_002373897.1 or EFJG_RS12830. MetaNetX MNXR53362.
- 12-methyl-tridecanoyl-ACP + Coenzyme A ⇌ acyl carrier protein + fa1coa,Iso-C14:0 CoA Isotetradecanoyl-CoA in the cytosol. 12-methyl-tridecanoyl-ACP[acyl-carrier-protein] transferase (EC 2.3.1.180), encoded by EFJG_RS12830 or WP_002373897.1. MetaNetX MNXR53364.
- acyl carrier protein + Isovaleryl-CoA ⇌ 3-methylbutanoyl-ACP,isovaleryl-ACP + Coenzyme A in the cytosol. 3-methylbutanoyl-CoA[acyl-carrier-protein] transferase (EC 2.3.1.180), encoded by EFJG_RS12830 or WP_002373897.1. MetaNetX MNXR53358.
- Coenzyme A + Palmitoyl-ACP (n-C16:0ACP) ⇌ acyl carrier protein + Palmitoyl-CoA (n-C16:0CoA) in the cytosol. hexadecanoyl-ACP[acyl-carrier-protein] transferase (EC 2.3.1.180), encoded by EFJG_RS12830 or WP_002373897.1. MetaNetX MNXR78083.
- Coenzyme A + Octadecanoyl-ACP (n-C18:0ACP) ⇌ acyl carrier protein + Stearoyl-CoA (n-C18:0CoA) in the cytosol. stearyl-ACP[acyl-carrier-protein] transferase (EC 2.3.1.180), encoded by EFJG_RS12830 or WP_002373897.1. MetaNetX MNXR53368.
- Coenzyme A + Myristoyl-ACP (n-C14:0ACP) ⇌ acyl carrier protein + Tetradecanoyl-CoA (n-C14:0CoA) in the cytosol. tetradecanoyl-ACP[acyl-carrier-protein] transferase (EC 2.3.1.180), encoded by EFJG_RS12830 or WP_002373897.1. MetaNetX MNXR53366.
- 1-tetradecanoyl-sn-glycerol 3-phosphate + Tetradecanoyl-CoA (n-C14:0CoA) → Coenzyme A + 1,2-ditetradecanoyl-sn-glycerol 3-phosphate in the cytosol. myristoyl-1-acylglycerol-3-phosphate O-acyltransferase (EC 2.3.1.51), encoded by EFJG_RS13725 or WP_002374087.1. MetaNetX MNXR94333.
- CTP + proton + 1,2-ditetradecanoyl-sn-glycerol 3-phosphate → CDP-1,2-ditetradecanoylglycerol + Diphosphate in the cytosol. CDP-diacylglycerol synthetase (n-C14:0) (EC 2.7.7.41), encoded by WP_002374287.1 or EFJG_RS14720. MetaNetX MNXR82152.
- CDP-1,2-ditetradecanoylglycerol + Glycerol 3-phosphate → CMP + proton + Phosphatidylglycerophosphate (ditetradecanoyl, n-C14:0) in the cytosol. Phosphatidylglycerol synthase (n-C14:0) (EC 2.7.8.5), encoded by EFJG_RS07150 or WP_002365382.1. MetaNetX MNXR69693.
- Water + Phosphatidylglycerophosphate (ditetradecanoyl, n-C14:0) → Phosphatidylglycerol (ditetradecanoyl, n-C14:0) + hydrogenphosphate in the cytosol. phosphatidylglycerol phosphate phosphatase (n-C14:0) (EC 3.1.3.27), encoded by WP_002355457.1. MetaNetX MNXR94243.
- 2 Phosphatidylglycerol (ditetradecanoyl, n-C14:0) ⇌ cardiolipin (tetratetradecanoyl, n-C14:0) + Glycerol in the cytosol. myristoyl-cardiolipin synthase (EC 2.7.8.-), encoded by EFJG_RS09375 or EFJG_RS17580. MetaNetX MNXR94338.
- 2 Phosphatidylglycerol (dihexadecanoyl, n-C16:0) ⇌ cardiolipin (tetrahexadecanoyl, n-C16:0) + Glycerol in the cytosol. palmitoyl-cardiolipin synthase (EC 2.7.8.-), encoded by EFJG_RS09375 or EFJG_RS17580. MetaNetX MNXR80553.
- 2 Phosphatidylglycerol (dioctadecanoyl, n-C18:0) ⇌ cardiolipin (tetraoctadecanoyl, n-C18:0) + Glycerol in the cytosol. stearoyl-cardiolipin synthase (EC 2.7.8.-), encoded by EFJG_RS17580 or EFJG_RS09375. MetaNetX MNXR80555.
- 2 Phosphatidylglycerol (12-methyl-tetradecanoyl, anteiso-C15) ⇌ cardiolipin (12-methyl-tetradecanoyl, anteiso-C15) + Glycerol in the cytosol. anteisopentadecanoyl-cardiolipin synthase (EC 2.7.8.-), encoded by EFJG_RS17580 or EFJG_RS09375. MetaNetX MNXR80560.
- 2 Phosphatidylglycerol (14-methyl-hexadecanoyl, anteiso-C17) ⇌ cardiolipin (14-methyl-hexadecanoyl, anteiso-C17) + Glycerol in the cytosol. anteisoheptadecanoyl-cardiolipin synthase (EC 2.7.8.-), encoded by EFJG_RS17580 or EFJG_RS09375. MetaNetX MNXR80557.
- 2 Phosphatidylglycerol (12-methyltridecanoyl, iso-C14) ⇌ cardiolipin (12-methyl-tridecanoyl, iso-C14) + Glycerol in the cytosol. isotetradecanoyl-cardiolipin synthase (EC 2.7.8.-), encoded by EFJG_RS17580 or EFJG_RS09375. MetaNetX MNXR80558.
- 2 Phosphatidylglycerol (13-methyltetradecanoyl, iso-C15) ⇌ cardiolipin (13-methyl-tetradecanoyl, iso-C15) + Glycerol in the cytosol. isopentadecanoyl-cardiolipin synthase (EC 2.7.8.-), encoded by EFJG_RS09375 or EFJG_RS17580. MetaNetX MNXR80559.
- 2 Phosphatidylglycerol (14-methylpentadecanoyl, iso-C16) ⇌ cardiolipin (14-methyl-pentadecanoyl, iso-C16) + Glycerol in the cytosol. isohexadecanoyl-cardiolipin synthase (EC 2.7.8.-), encoded by EFJG_RS09375 or EFJG_RS17580. MetaNetX MNXR80561.
- 2 Phosphatidylglycerol (15-methyl-hexadecanoyl, iso-C17) ⇌ cardiolipin (15-methyl-hexadecanoyl, iso-C17) + Glycerol in the cytosol. isoheptadecanoyl-cardiolipin synthase (EC 2.7.8.-), encoded by EFJG_RS09375 or EFJG_RS17580. MetaNetX MNXR80556.
- Glycerol + Nicotinamide adenine dinucleotide → glycerone + proton + Nicotinamide adenine dinucleotide - reduced in the cytosol. Glycerol dehydrogenase (EC 1.1.1.6), encoded by (WP_002373527.1 or EFJG_RS10715 or WP_002363858.1 or EFJG_RS07180 or EFJG_RS18415) or (WP_002363858.1 or WP_002373527.1 or EFJG_RS10715 or EFJG_RS07180 or EFJG_RS18415). MetaNetX MNXR69172.
- ATP + Glycerol → ADP + Glycerol 3-phosphate + proton in the cytosol. Glycerol Kinase (EC 2.7.1.30), encoded by WP_002357138.1 or EFJG_RS16280. Rhea 21647; KEGG R00847; MetaNetX MNXR100348.
- Dodecanoyl-ACP (n-C12:0ACP) + Glycerol 3-phosphate → 1-acyl-sn-glycerol 3-phosphate(2-) + acyl carrier protein in the cytosol. glycerol-3-phosphate acyltransferase (C12:0) (EC 2.3.1.15), encoded by WP_002360243.1 or (EFJG_RS07335 and EFJG_RS17425). MetaNetX MNXR55513.
- 1-acyl-sn-glycerol 3-phosphate(2-) + Dodecanoyl-ACP (n-C12:0ACP) → acyl carrier protein + 1,2-didodecanoyl-sn-glycerol 3-phosphate in the cytosol. 1-tetradecanoyl-sn-glycerol 3-phosphate O-acyltransferase (n-C12:0) (EC 2.3.1.51), encoded by WP_002374087.1 or EFJG_RS13725. MetaNetX MNXR68311.
- CTP + proton + 1,2-didodecanoyl-sn-glycerol 3-phosphate → CDP-1,2-didodecanoylglycerol + Diphosphate in the cytosol. CDP-diacylglycerol synthetase (n-C12:0) (EC 2.7.7.41), encoded by EFJG_RS14720 or WP_002374287.1. MetaNetX MNXR68647.
- CDP-1,2-didodecanoylglycerol + Glycerol 3-phosphate → CMP + proton + Phosphatidylglycerophosphate (didodecanoyl, n-C12:0) in the cytosol. Phosphatidylglycerol synthase (n-C12:0) (EC 2.7.8.5), encoded by WP_002365382.1 or EFJG_RS07150. MetaNetX MNXR69692.
- Water + Phosphatidylglycerophosphate (didodecanoyl, n-C12:0) → Phosphatidylglycerol (didodecanoyl, n-C12:0) + hydrogenphosphate in the cytosol. phosphatidylglycerol phosphate phosphatase (n-C14:0) (EC 3.1.3.27), encoded by WP_002355457.1. MetaNetX MNXR69680.
- 1-acyl-sn-glycerol 3-phosphate(2-) + Water → laurate + Glycerol 3-phosphate + proton in the cytosol. Lysophospholipase L1 (2-acylglycerophosphotidate, n-C12:0) (EC 3.1.1.5), encoded by EFJG_RS12215. MetaNetX MNXR3269.
- Glycerol 3-phosphate + Myristoyl-ACP (n-C14:0ACP) → 1-tetradecanoyl-sn-glycerol 3-phosphate + acyl carrier protein in the cytosol. glycerol-3-phosphate acyltransferase (C14:0) (EC 2.3.1.15), encoded by WP_002360243.1 or (EFJG_RS07335 and EFJG_RS17425). MetaNetX MNXR69065.
- 1-tetradecanoyl-sn-glycerol 3-phosphate + Myristoyl-ACP (n-C14:0ACP) → acyl carrier protein + 1,2-ditetradecanoyl-sn-glycerol 3-phosphate in the cytosol. 1-tetradecanoyl-sn-glycerol 3-phosphate O-acyltransferase (n-C14:0) (EC 2.3.1.51), encoded by WP_002374087.1 or EFJG_RS13725. MetaNetX MNXR81582.
- 1-tetradecanoyl-sn-glycerol 3-phosphate + Water → Glycerol 3-phosphate + proton + tetradecanoate (n-C14:0) in the cytosol. Lysophospholipase L1 (2-acylglycerophosphotidate, n-C14:0) (EC 3.1.1.5), encoded by EFJG_RS12215. MetaNetX MNXR3270.
- Glycerol 3-phosphate + cis-tetradec-7-enoyl-[acyl-carrier protein] (n-C14:1) → 1-tetradec-7-enoyl-sn-glycerol 3-phosphate + acyl carrier protein in the cytosol. glycerol-3-phosphate acyltransferase (C14:1) (EC 2.3.1.15), encoded by WP_002360243.1 or (EFJG_RS07335 and EFJG_RS17425). MetaNetX MNXR69066.
- 1-tetradec-7-enoyl-sn-glycerol 3-phosphate + cis-tetradec-7-enoyl-[acyl-carrier protein] (n-C14:1) → acyl carrier protein + 1,2-ditetradec-7-enoyl-sn-glycerol 3-phosphate in the cytosol. 1-tetradec-7-enoyl-sn-glycerol 3-phosphate O-acyltransferase (n-C14:1) (EC 2.3.1.51), encoded by EFJG_RS13725 or WP_002374087.1. MetaNetX MNXR68313.
- CTP + proton + 1,2-ditetradec-7-enoyl-sn-glycerol 3-phosphate → CDP-1,2-ditetradec-7-enoylglycerol + Diphosphate in the cytosol. CDP-diacylglycerol synthetase (n-C14:1) (EC 2.7.7.41), encoded by EFJG_RS14720 or WP_002374287.1. MetaNetX MNXR68649.
- CDP-1,2-ditetradec-7-enoylglycerol + Glycerol 3-phosphate → CMP + proton + Phosphatidylglycerophosphate (ditetradec-7-enoyl, n-C14:1) in the cytosol. Phosphatidylglycerol synthase (n-C14:1) (EC 2.7.8.5), encoded by WP_002365382.1 or EFJG_RS07150. MetaNetX MNXR69694.
- Water + Phosphatidylglycerophosphate (ditetradec-7-enoyl, n-C14:1) → Phosphatidylglycerol (ditetradec-7-enoyl, n-C14:1) + hydrogenphosphate in the cytosol. phosphatidylglycerol phosphate phosphatase (n-C14:1) (EC 3.1.3.27), encoded by WP_002355457.1. MetaNetX MNXR94244.
- 1-tetradec-7-enoyl-sn-glycerol 3-phosphate + Water → Glycerol 3-phosphate + proton + tetradecenoate (n-C14:1) in the cytosol. Lysophospholipase L1 (2-acylglycerophosphotidate, n-C14:1) (EC 3.1.1.5), encoded by EFJG_RS12215. MetaNetX MNXR69333.
- Glycerol 3-phosphate + Palmitoyl-ACP (n-C16:0ACP) → 1-hexadecanoyl-sn-glycerol 3-phosphate + acyl carrier protein in the cytosol. glycerol-3-phosphate acyltransferase (C16:0) (EC 2.3.1.15), encoded by WP_002360243.1 or (EFJG_RS17425 and EFJG_RS07335). MetaNetX MNXR69067.
- 1-hexadecanoyl-sn-glycerol 3-phosphate + Palmitoyl-CoA (n-C16:0CoA) → Coenzyme A + 1,2-dihexadecanoyl-sn-glycerol 3-phosphate in the cytosol. palmitoyl-1-acylglycerol-3-phosphate O-acyltransferase (EC 2.3.1.51), encoded by EFJG_RS13725 or WP_002374087.1. MetaNetX MNXR94332.
- CTP + proton + 1,2-dihexadecanoyl-sn-glycerol 3-phosphate → CDP-1,2-dihexadecanoylglycerol + Diphosphate in the cytosol. CDP-diacylglycerol synthetase (n-C16:0) (EC 2.7.7.41), encoded by EFJG_RS14720 or WP_002374287.1. MetaNetX MNXR82153.
- CDP-1,2-dihexadecanoylglycerol + Glycerol 3-phosphate → CMP + proton + Phosphatidylglycerophosphate (dihexadecanoyl, n-C16:0) in the cytosol. Phosphatidylglycerol synthase (n-C16:0) (EC 2.7.8.5), encoded by EFJG_RS07150 or WP_002365382.1. MetaNetX MNXR69695.
- Water + Phosphatidylglycerophosphate (dihexadecanoyl, n-C16:0) → Phosphatidylglycerol (dihexadecanoyl, n-C16:0) + hydrogenphosphate in the cytosol. phosphatidylglycerol phosphate phosphatase (n-C16:0) (EC 3.1.3.27), encoded by WP_002355457.1. MetaNetX MNXR69683.
- 1-hexadecanoyl-sn-glycerol 3-phosphate + Palmitoyl-ACP (n-C16:0ACP) → acyl carrier protein + 1,2-dihexadecanoyl-sn-glycerol 3-phosphate in the cytosol. 1-hexadecanoyl-sn-glycerol 3-phosphate O-acyltransferase (n-C16:0) (EC 2.3.1.51), encoded by WP_002374087.1 or EFJG_RS13725. MetaNetX MNXR81583.
- 1-hexadecanoyl-sn-glycerol 3-phosphate + Water → Glycerol 3-phosphate + proton + Hexadecanoate (n-C16:0) in the cytosol. Lysophospholipase L1 (2-acylglycerophosphotidate, n-C16:0) (EC 3.1.1.5), encoded by EFJG_RS12215. MetaNetX MNXR69334.
- Glycerol 3-phosphate + cis-hexadec-9-enoyl-[acyl-carrier protein] (n-C16:1) → 1-hexadec-9-enoyl-sn-glycerol 3-phosphate + acyl carrier protein in the cytosol. glycerol-3-phosphate acyltransferase (C16:1) (EC 2.3.1.15), encoded by WP_002360243.1 or (EFJG_RS17425 and EFJG_RS07335). MetaNetX MNXR82925.
- 1-hexadec-9-enoyl-sn-glycerol 3-phosphate + cis-hexadec-9-enoyl-[acyl-carrier protein] (n-C16:1) → acyl carrier protein + 1,2-dihexadec-9-enoyl-sn-glycerol 3-phosphate in the cytosol. 1-hexadec-7-enoyl-sn-glycerol 3-phosphate O-acyltransferase (n-C16:1) (EC 2.3.1.51), encoded by WP_002374087.1 or EFJG_RS13725. MetaNetX MNXR81585.
- CTP + proton + 1,2-dihexadec-9-enoyl-sn-glycerol 3-phosphate → CDP-1,2-dihexadec-9-enoylglycerol + Diphosphate in the cytosol. CDP-diacylglycerol synthetase (n-C16:1) (EC 2.7.7.41), encoded by EFJG_RS14720 or WP_002374287.1. MetaNetX MNXR68652.
- CDP-1,2-dihexadec-9-enoylglycerol + Glycerol 3-phosphate → CMP + proton + Phosphatidylglycerophosphate (dihexadec-9-enoyl, n-C16:1) in the cytosol. Phosphatidylglycerol synthase (n-C16:1) (EC 2.7.8.5), encoded by EFJG_RS07150 or WP_002365382.1. MetaNetX MNXR69697.
- Water + Phosphatidylglycerophosphate (dihexadec-9-enoyl, n-C16:1) → Phosphatidylglycerol (dihexadec-9-enoyl, n-C16:1) + hydrogenphosphate in the cytosol. phosphatidylglycerol phosphate phosphatase (n-C16:1) (EC 3.1.3.27), encoded by WP_002355457.1. MetaNetX MNXR69685.
- 1-hexadec-9-enoyl-sn-glycerol 3-phosphate + Water → Glycerol 3-phosphate + proton + Hexadecenoate (n-C16:1) in the cytosol. Lysophospholipase L1 (2-acylglycerophosphotidate, n-C16:1) (EC 3.1.1.5), encoded by EFJG_RS12215. MetaNetX MNXR80380.
- Glycerol 3-phosphate + Octadecanoyl-ACP (n-C18:0ACP) → 1-octadecanoyl-sn-glycerol 3-phosphate + acyl carrier protein in the cytosol. glycerol-3-phosphate acyltransferase (C18:0) (EC 2.3.1.15), encoded by WP_002360243.1 or (EFJG_RS07335 and EFJG_RS17425). MetaNetX MNXR82926.
- 1-octadecanoyl-sn-glycerol 3-phosphate + Stearoyl-CoA (n-C18:0CoA) → Coenzyme A + 1,2-dioctadecanoyl-sn-glycerol 3-phosphate in the cytosol. stearoyl-1-acylglycerol-3-phosphate O-acyltransferase (EC 2.3.1.51), encoded by WP_002374087.1 or EFJG_RS13725. MetaNetX MNXR94334.
- CTP + proton + 1,2-dioctadecanoyl-sn-glycerol 3-phosphate → CDP-1,2-dioctadecanoylglycerol + Diphosphate in the cytosol. CDP-diacylglycerol synthetase (n-C18:0) (EC 2.7.7.41), encoded by EFJG_RS14720 or WP_002374287.1. MetaNetX MNXR82154.
- CDP-1,2-dioctadecanoylglycerol + Glycerol 3-phosphate → CMP + proton + Phosphatidylglycerophosphate (dioctadecanoyl, n-C18:0) in the cytosol. Phosphatidylglycerol synthase (n-C18:0) (EC 2.7.8.5), encoded by WP_002365382.1 or EFJG_RS07150. MetaNetX MNXR69698.
- Water + Phosphatidylglycerophosphate (dioctadecanoyl, n-C18:0) → Phosphatidylglycerol (dioctadecanoyl, n-C18:0) + hydrogenphosphate in the cytosol. phosphatidylglycerol phosphate phosphatase (n-C18:0) (EC 3.1.3.27), encoded by WP_002355457.1. MetaNetX MNXR69686.
- CDP-1,2-dioctadecanoylglycerol + L-serine → CMP + proton + phosphatidylserine (dioctadecanoyl, n-C18:0) in the cytosol. Phosphatidylserine syntase (n-C18:0) (EC 2.7.8.8), no gene assigned. MetaNetX MNXR69817.
- proton + phosphatidylserine (dioctadecanoyl, n-C18:0) → Carbon dioxide + phosphatidylethanolamine (dioctadecanoyl, n-C18:0) in the cytosol. Phosphatidylserine decarboxylase (n-C18:0) (EC 4.1.1.65), no gene assigned. MetaNetX MNXR69806.
- Water + 1,2-dioctadecanoyl-sn-glycerol 3-phosphate → 1,2-Diacyl-sn-glycerol (dioctadecanoyl, n-C18:0) + hydrogenphosphate in the cytosol. Phosphatidate phosphatase (n-C18:0) (EC 3.1.3.4), no gene assigned. MetaNetX MNXR94236.
- 1,2-Diacyl-sn-glycerol (dioctadecanoyl, n-C18:0) + ATP → ADP + proton + 1,2-dioctadecanoyl-sn-glycerol 3-phosphate in the cytosol. diacylglycerol kinase (n-C18:0) (EC 2.7.1.107), encoded by EFJG_RS15080 or WP_002355572.1 or WP_002359588.1 or WP_002374204.1 or WP_002407569.1. MetaNetX MNXR94183.
- 1-octadecanoyl-sn-glycerol 3-phosphate + Octadecanoyl-ACP (n-C18:0ACP) → acyl carrier protein + 1,2-dioctadecanoyl-sn-glycerol 3-phosphate in the cytosol. 1-octadecanoyl-sn-glycerol 3-phosphate O-acyltransferase (n-C18:0) (EC 2.3.1.51), encoded by EFJG_RS13725 or WP_002374087.1. MetaNetX MNXR81586.
- 1-octadecanoyl-sn-glycerol 3-phosphate + Water → Glycerol 3-phosphate + proton + octadecanoate (n-C18:0) in the cytosol. Lysophospholipase L1 (2-acylglycerophosphotidate, n-C18:0) (EC 3.1.1.5), encoded by EFJG_RS12215. MetaNetX MNXR69336.
- Glycerol 3-phosphate + cis-octadec-11-enoyl-[acyl-carrier protein] (n-C18:1) → 1-octadec-11-enoyl-sn-glycerol 3-phosphate + acyl carrier protein in the cytosol. glycerol-3-phosphate acyltransferase (C18:1) (EC 2.3.1.15), encoded by WP_002360243.1 or (EFJG_RS17425 and EFJG_RS07335). MetaNetX MNXR82928.
- 1-octadec-11-enoyl-sn-glycerol 3-phosphate + cis-octadec-11-enoyl-[acyl-carrier protein] (n-C18:1) → acyl carrier protein + 1,2-dioctadec-11-enoyl-sn-glycerol 3-phosphate in the cytosol. 1-octadec-7-enoyl-sn-glycerol 3-phosphate O-acyltransferase (n-C18:1) (EC 2.3.1.51), encoded by EFJG_RS13725 or WP_002374087.1. MetaNetX MNXR81588.
- CTP + proton + 1,2-dioctadec-11-enoyl-sn-glycerol 3-phosphate → CDP-1,2-dioctadec-11-enoylglycerol + Diphosphate in the cytosol. CDP-diacylglycerol synthetase (n-C18:1) (EC 2.7.7.41), encoded by WP_002374287.1 or EFJG_RS14720. MetaNetX MNXR68654.
- CDP-1,2-dioctadec-11-enoylglycerol + Glycerol 3-phosphate → CMP + proton + Phosphatidylglycerophosphate (dioctadec-11-enoyl, n-C18:1) in the cytosol. Phosphatidylglycerol synthase (n-C18:1) (EC 2.7.8.5), encoded by WP_002365382.1 or EFJG_RS07150. MetaNetX MNXR69699.
- Water + Phosphatidylglycerophosphate (dioctadec-11-enoyl, n-C18:1) → Phosphatidylglycerol (dioctadec-11-enoyl, n-C18:1) + hydrogenphosphate in the cytosol. phosphatidylglycerol phosphate phosphatase (n-C18:1) (EC 3.1.3.27), encoded by WP_002355457.1. MetaNetX MNXR69687.
- 1-octadec-11-enoyl-sn-glycerol 3-phosphate + Water → Glycerol 3-phosphate + proton + octadecenoate (n-C18:1) in the cytosol. Lysophospholipase L1 (2-acylglycerophosphotidate, n-C18:1) (EC 3.1.1.5), encoded by EFJG_RS12215. MetaNetX MNXR69337.
- fa4coa,Anteiso-C15:0 CoA Anteisopentadecanoyl-CoA + Glycerol 3-phosphate + proton → 1-anteisopentadecanoyl-sn-glycerol 3-phosphate (12-methyl-tetradecanoyl, anteiso-C15) + Coenzyme A in the cytosol. anteisopentadecanoyl-glycerol-3-phosphate O-acyltransferase (EC 2.3.1.15), encoded by WP_002360243.1 or (EFJG_RS17425 and EFJG_RS07335). MetaNetX MNXR28666.
- 1-anteisopentadecanoyl-sn-glycerol 3-phosphate (12-methyl-tetradecanoyl, anteiso-C15) + fa4coa,Anteiso-C15:0 CoA Anteisopentadecanoyl-CoA → Coenzyme A + proton + 1,2-dianteisopentadecanoyl-sn-glycerol 3-phosphate (12-methyl-tetradecanoyl, anteiso-C15) in the cytosol. anteisopentadecanoyl-1-acylglycerol-3-phosphate O-acyltransferase (EC 2.3.1.51), encoded by EFJG_RS13725 or WP_002374087.1. MetaNetX MNXR28675.
- CTP + proton + 1,2-dianteisopentadecanoyl-sn-glycerol 3-phosphate (12-methyl-tetradecanoyl, anteiso-C15) → CDP-1,2-dianteisopentadecanoylglycerol (12-methyl-tetradecanoyl, anteiso-C15) + Diphosphate in the cytosol. anteisopentadecanoyl-phosphatidate cytidylyltransferase (EC 2.7.7.41), encoded by EFJG_RS14720 or WP_002374287.1. MetaNetX MNXR80505.
- CDP-1,2-dianteisopentadecanoylglycerol (12-methyl-tetradecanoyl, anteiso-C15) + Glycerol 3-phosphate → CMP + proton + Phosphatidylglycerophosphate (12-methyl-tetradecanoyl, anteiso-C15) in the cytosol. anteisopentadecanoyl-CDPdiacylglycerolsn-glycerol-3-phosphate 3-phosphatidyltransferase (EC 2.7.8.5), encoded by WP_002365382.1 or EFJG_RS07150. MetaNetX MNXR28720.
- Water + Phosphatidylglycerophosphate (12-methyl-tetradecanoyl, anteiso-C15) → Phosphatidylglycerol (12-methyl-tetradecanoyl, anteiso-C15) + hydrogenphosphate in the cytosol. anteisopentadecanoyl-Phosphatidylglycerophosphate phosphohydrolase (EC 3.1.3.27), encoded by WP_002355457.1. MetaNetX MNXR28726.
- fa12coa,Anteiso-C17:0 CoA Anteisoheptadecanoyl-CoA + Glycerol 3-phosphate → 1-anteisoheptadecanoyl-sn-glycerol 3-phosphate (14-methyl-hexadecanoyl, anteiso-C17) + Coenzyme A in the cytosol. anteisoheptadecanoyl-glycerol-3-phosphate O-acyltransferase (EC 2.3.1.15), encoded by WP_002360243.1 or (EFJG_RS17425 and EFJG_RS07335). MetaNetX MNXR28663.
- 1-anteisoheptadecanoyl-sn-glycerol 3-phosphate (14-methyl-hexadecanoyl, anteiso-C17) + fa12coa,Anteiso-C17:0 CoA Anteisoheptadecanoyl-CoA → Coenzyme A + 1,2-dianteisoheptadecanoyl-sn-glycerol 3-phosphate (14-methyl-hexadecanoyl, anteiso-C17) in the cytosol. anteisoheptadecanoyl-1-acylglycerol-3-phosphate O-acyltransferase (EC 2.3.1.51), encoded by WP_002374087.1 or EFJG_RS13725. MetaNetX MNXR28671.
- CTP + proton + 1,2-dianteisoheptadecanoyl-sn-glycerol 3-phosphate (14-methyl-hexadecanoyl, anteiso-C17) → CDP-1,2-dianteisoheptadecanoylglycerol (14-methyl-hexadecanoyl, anteiso-C17) + Diphosphate in the cytosol. anteisoheptadecanoyl-phosphatidate cytidylyltransferase (EC 2.7.7.41), encoded by WP_002374287.1 or EFJG_RS14720. MetaNetX MNXR80502.
- CDP-1,2-dianteisoheptadecanoylglycerol (14-methyl-hexadecanoyl, anteiso-C17) + Glycerol 3-phosphate → CMP + proton + Phosphatidylglycerophosphate (14-methyl-hexadecanoyl, anteiso-C17) in the cytosol. anteisoheptadecanoyl-CDPdiacylglycerolsn-glycerol-3-phosphate 3-phosphatidyltransferase (EC 2.7.8.5), encoded by WP_002365382.1 or EFJG_RS07150. MetaNetX MNXR28717.
- Water + Phosphatidylglycerophosphate (14-methyl-hexadecanoyl, anteiso-C17) → Phosphatidylglycerol (14-methyl-hexadecanoyl, anteiso-C17) + hydrogenphosphate in the cytosol. anteisoheptadecanoyl-Phosphatidylglycerophosphate phosphohydrolase (EC 3.1.3.27), encoded by WP_002355457.1. MetaNetX MNXR28723.
- CDP-1,2-dianteisoheptadecanoylglycerol (14-methyl-hexadecanoyl, anteiso-C17) + L-serine → CMP + proton + Phosphatidylserine (14-methyl-hexadecanoyl, anteiso-C17) in the cytosol. anteisoheptadecanoyl-CDPdiacylglycerol-serine O-phosphatidyltransferase (EC 2.7.8.8), no gene assigned. MetaNetX MNXR28684.
- proton + Phosphatidylserine (14-methyl-hexadecanoyl, anteiso-C17) → Carbon dioxide + Phosphatidylethanolamine (14-methyl-hexadecanoyl, anteiso-C17) in the cytosol. anteisoheptadecanoyl-phosphatidylserine decarboxylase (EC 4.1.1.65), no gene assigned. MetaNetX MNXR28690.
- Water + 1,2-dianteisoheptadecanoyl-sn-glycerol 3-phosphate (14-methyl-hexadecanoyl, anteiso-C17) → 1,2-Dianteisoheptadecanoyl-sn-glycerol + hydrogenphosphate in the cytosol. anteisoheptadecanoyl-phosphatidic acid phosphatase (EC 3.1.3.4), no gene assigned. MetaNetX MNXR28696.
- 1,2-Dianteisoheptadecanoyl-sn-glycerol + UDPglucose ⇌ proton + Monoglucosyl-1,2 dianteisoheptadecanoylglycerol + UDP in the cytosol. anteisoheptadecanoyl-UDP-glucosyltransferase (monoglucosyl), no gene assigned. MetaNetX MNXR80529.
- Monoglucosyl-1,2 dianteisoheptadecanoylglycerol + UDPglucose ⇌ Diglucosyl-1,2 dianteisoheptadecanoylglycerol + proton + UDP in the cytosol. anteisoheptadecanoyl-UDP-glucosyltransferase (diglucosyl), no gene assigned. MetaNetX MNXR80520.
- 1,2-Dianteisoheptadecanoyl-sn-glycerol + ATP → ADP + proton + 1,2-dianteisoheptadecanoyl-sn-glycerol 3-phosphate (14-methyl-hexadecanoyl, anteiso-C17) in the cytosol. anteisoheptadecanoyl-Diacylglycerol kinase (EC 2.7.1.107), encoded by WP_002407569.1 or WP_002374204.1 or WP_002359588.1 or WP_002355572.1 or EFJG_RS15080. MetaNetX MNXR28711.

Subsystem: Glycerophospholipid metabolism